A KEGG organism pathway
Organism: Brevundimonas sp. MF30-B (Prokaryotes > Bacteria > Alphaproteobacteria > Brevundimonas)
Genes are placed on KEGG's reference pathway by orthology. The organism may not use every step.
Only part of this genome's gene assignments is listed here.

Reaction sequence 1 (genes listed for only part of it)
1. Chorismate <=> 4-Hydroxybenzoate. Reaction R01302.
2. 4-Hydroxybenzoate + all-trans-Polyprenyl diphosphate => 4-Hydroxy-3-polyprenylbenzoate. all-trans-Polyprenyl diphosphate + 4-Hydroxybenzoate <=> 4-Hydroxy-3-polyprenylbenzoate + Diphosphate (R05000, EC 2.5.1.39). Catalysed by 4-hydroxybenzoate polyprenyltransferase: E4M01_12940.
3. 4-Hydroxy-3-polyprenylbenzoate => 2-Polyprenylphenol. 2-Polyprenylphenol + CO2 <=> 4-Hydroxy-3-polyprenylbenzoate (R04985, EC 4.1.1.98). Catalysed by 4-hydroxy-3-polyprenylbenzoate decarboxylase: E4M01_09760; flavin prenyltransferase: E4M01_08465.
4. 2-Polyprenylphenol => 2-Polyprenyl-6-hydroxyphenol. Reaction R08768.
5. 2-Polyprenyl-6-hydroxyphenol => 2-Polyprenyl-6-methoxyphenol. 2-Polyprenyl-6-hydroxyphenol + S-Adenosyl-L-methionine <=> 2-Polyprenyl-6-methoxyphenol + S-Adenosyl-L-homocysteine (R08769, EC 2.1.1.222). Catalysed by 2-polyprenyl-6-hydroxyphenyl methylase / 3-demethylubiquinone-9 3-methyltransferase: ubiG (E4M01_01985).
6. 2-Polyprenyl-6-methoxyphenol => 2-Methoxy-6-all-trans-polyprenyl-1,4-benzoquinol. Reaction R12658.
7. 2-Methoxy-6-all-trans-polyprenyl-1,4-benzoquinol => 5-Methoxy-2-methyl-3-(all-trans-polyprenyl)benzene-1,4-diol. S-Adenosyl-L-methionine + 2-Methoxy-6-all-trans-polyprenyl-1,4-benzoquinol <=> S-Adenosyl-L-homocysteine + 5-Methoxy-2-methyl-3-(all-trans-polyprenyl)benzene-1,4-diol (R09737, EC 2.1.1.201). Catalysed by demethylmenaquinone methyltransferase / 2-methoxy-6-polyprenyl-1,4-benzoquinol methylase: E4M01_03700.
8. 5-Methoxy-2-methyl-3-(all-trans-polyprenyl)benzene-1,4-diol => 3-Demethylubiquinol. 5-Methoxy-2-methyl-3-(all-trans-polyprenyl)benzene-1,4-diol + Reduced acceptor + Oxygen <=> 3-Demethylubiquinol + Acceptor + H2O (R12067, EC 1.14.99.60). Catalysed by 3-demethoxyubiquinol 3-hydroxylase: E4M01_01155.
9. 3-Demethylubiquinol => Ubiquinol. S-Adenosyl-L-methionine + 3-Demethylubiquinol <=> S-Adenosyl-L-homocysteine + Ubiquinol (R12657, EC 2.1.1.64). Catalysed by 2-polyprenyl-6-hydroxyphenyl methylase / 3-demethylubiquinone-9 3-methyltransferase: ubiG.

Further reactions
- Demethylmenaquinol => Menaquinol. Demethylmenaquinol + S-Adenosyl-L-methionine <=> Menaquinol + S-Adenosyl-L-homocysteine (R09736, EC 2.1.1.163). Catalysed by demethylmenaquinone methyltransferase / 2-methoxy-6-polyprenyl-1,4-benzoquinol methylase: E4M01_03700.
- Phylloquinone => Phylloquinol. Phylloquinone + NADH + H+ <=> Phylloquinol + NAD+ (R03816, EC 1.6.5.2). Catalysed by NAD(P)H dehydrogenase (quinone): wrbA (E4M01_09210).
- Links 2-Polyprenyl-3-methyl-6-methoxy-1,4-benzoquinone and 2-Polyprenyl-3-methyl-5-hydroxy-6-methoxy-1,4-benzoquinone. 2-Polyprenyl-3-methyl-6-methoxy-1,4-benzoquinone + Reduced acceptor + Oxygen <=> 2-Polyprenyl-3-methyl-5-hydroxy-6-methoxy-1,4-benzoquinone + Acceptor + H2O (R08775, EC 1.14.13.-). Catalysed by 3-demethoxyubiquinol 3-hydroxylase: E4M01_01155.
- Menaquinone => Menaquinol. Menaquinone + H+ + NADH <=> Menaquinol + NAD+ (R02964, EC 1.6.5.2). Catalysed by NAD(P)H dehydrogenase (quinone): wrbA.
- 3-(4-Hydroxyphenyl)pyruvate => Homogentisate. 3-(4-Hydroxyphenyl)pyruvate + Oxygen <=> Homogentisate + CO2 (R02521, EC 1.13.11.27). Catalysed by 4-hydroxyphenylpyruvate dioxygenase: hppD (E4M01_01140).
- 2-Polyprenyl-6-methoxy-1,4-benzoquinone + S-Adenosyl-L-methionine <=> 2-Polyprenyl-3-methyl-6-methoxy-1,4-benzoquinone + S-Adenosyl-L-homocysteine (R08774). Catalysed by demethylmenaquinone methyltransferase / 2-methoxy-6-polyprenyl-1,4-benzoquinol methylase: E4M01_03700.

This pathway is Ubiquinone and other terpenoid-quinone biosynthesis - Brevundimonas sp. MF30-B.
KEGG pathway brf00130
Class: Metabolism > Metabolism of cofactors and vitamins
